Aromatic Compound degradation in an organism or community that the file does not name
Subsystem of 397 (emmaatlls/git_repository_emma), a genome-scale metabolic model of an organism or community that the file does not name. It holds 4 reactions and 3 genes.
The model file names no subsystems; reactions are grouped by the subsystem or pathway that their identifiers have in BiGG, VMH, KEGG or MetaCyc, so a group may be only a fragment of its pathway.

1. Benzoylsuccinyl-CoA thiolase (BSCT)
   CoA + 4 H+ + O-Succinylbenzoyl-CoA ⇌ Benzoyl-CoA + Succinyl-CoA  (cytosol)

2. Succinyl:benzoate CoA transferase (SUCBZT1)
   Benzoate + 4 H+ + Succinyl-CoA ⇌ Benzoyl-CoA + Succinate  (cytosol)
   Genes: NHOLFE_04465

3. Phenylitaconyl-CoA hydratase (PICH), EC 4.2.1.-
   H2O + E-Phenylitaconyl-CoA ⇌ (Hydroxymethylphenyl)succinyl-CoA  (cytosol)
   Genes: NHOLFE_03321

4. 4-hydroxybenzaldehyde dehydrogenase (VNDH_2), EC 1.2.1.28, 1.2.1.64
   4-Hydroxybenzaldehyde + H2O + NAD+ ⇌ 4-Hydroxybenzoate + 2 H+ + NADH  (cytosol)
   Genes: NHOLFE_03460

Genes: NHOLFE_03321, NHOLFE_04465, NHOLFE_03460